# Fructose and mannose metabolism - Streptococcus dysgalactiae subsp. equisimilis 167
KEGG pathway sdq00051
Organism: Streptococcus dysgalactiae subsp. equisimilis 167 (Prokaryotes > Bacteria > Bacilli > Streptococcus)
Projected from a reference pathway through KEGG orthologs, so not all of it need apply to this organism.
Class: Metabolism > Carbohydrate metabolism

## Reactions
- D-Fructose 6-phosphate <=> D-Mannose 6-phosphate. D-Mannose 6-phosphate <=> D-Fructose 6-phosphate (R00772, EC 5.3.1.8). Catalysed by mannose-6-phosphate isomerase: manA (SDSE167_1927).
- D-Fructose => D-Fructose 6-phosphate. ATP + D-Fructose <=> ADP + D-Fructose 6-phosphate (R00760, EC 2.7.1.4). Catalysed by fructokinase: scrK (SDSE167_1928).
- D-Fructose 6-phosphate => D-Fructose 1,6-bisphosphate. ATP + D-Fructose 6-phosphate <=> ADP + D-Fructose 1,6-bisphosphate (R00756, EC 2.7.1.11). Catalysed by 6-phosphofructokinase 1: pfkA (SDSE167_1207).
- D-Fructose 1,6-bisphosphate => D-Fructose 6-phosphate. D-Fructose 1,6-bisphosphate + H2O <=> D-Fructose 6-phosphate + Orthophosphate (R00762, EC 3.1.3.11). Catalysed by fructose-1,6-bisphosphatase III: SDSE167_0720.
- D-Fructose 1,6-bisphosphate <=> D-Glyceraldehyde 3-phosphate. D-Fructose 1,6-bisphosphate <=> Glycerone phosphate + D-Glyceraldehyde 3-phosphate (R01068, EC 4.1.2.13). Catalysed by fructose-bisphosphate aldolase, class II: SDSE167_0363.
- D-Glyceraldehyde 3-phosphate <=> Glycerone phosphate (R01015, EC 5.3.1.1). Catalysed by triosephosphate isomerase (TIM): tpiA (SDSE167_0685).
- D-Fructose 1-phosphate <=> Glycerone phosphate + D-Glyceraldehyde (R02568, EC 4.1.2.13). Catalysed by fructose-bisphosphate aldolase, class II: SDSE167_0363.
- D-Fructose 1-phosphate => D-Fructose 1,6-bisphosphate. ATP + D-Fructose 1-phosphate <=> ADP + D-Fructose 1,6-bisphosphate (R13203, EC 2.7.1.56). Catalysed by 1-phosphofructokinase: fruB (SDSE167_0878).
- D-Fructose => D-Fructose 1-phosphate. Protein N(pi)-phospho-L-histidine + D-Fructose <=> Protein histidine + D-Fructose 1-phosphate (R03232, EC 2.7.1.202). Catalysed by fructose PTS system EIIBC or EIIC component: fruA (SDSE167_0879).
- D-Mannose => D-Mannose 6-phosphate. Protein N(pi)-phospho-L-histidine + D-Mannose <=> Protein histidine + D-Mannose 6-phosphate (R02630, EC 2.7.1.191). Catalysed by mannose PTS system EIIA component: SDSE167_0744, SDSE167_1275; mannose PTS system EIIAB component: manL (SDSE167_1859); mannose PTS system EIIC component: SDSE167_0742, ptsC (SDSE167_1273), manM (SDSE167_1860); mannose PTS system EIID component: SDSE167_0743, ptsD (SDSE167_1271), manN (SDSE167_1861).
- L-Fuculose 1-phosphate => (S)-Lactaldehyde + Glycerone phosphate. L-Fuculose 1-phosphate <=> Glycerone phosphate + (S)-Lactaldehyde (R02262, EC 4.1.2.17). Catalysed by L-fuculose-phosphate aldolase: SDSE167_0914.
- D-Allulose 6-phosphate <=> D-Fructose 6-phosphate (R09031, EC 5.1.3.-). Catalysed by D-allulose-6-phosphate 3-epimerase: SDSE167_0915.
